Water-water cycle in an organism or community that the file does not name (part 186 of 206)
Subsystem of Model Exported from COBRA Toolbox (emilpaulitz/PCM), a genome-scale metabolic model of an organism or community that the file does not name. It holds 4779 reactions and 70 genes.

4289. photosystem II (PSII_h_EXP_565), EC 1.10.3.9
   2 H2O, water [chloroplast] + 4 H+, proton [chloroplast] + 4 Photon [chloroplast] + 2 Plastoquinone-9 [chloroplast] + 0.00847227 prot_G00024 [chloroplast] + 0.00585607 prot_G00137 [chloroplast] + 0.00852701 prot_G00232 [chloroplast] + 0.0043989 prot_G00284 [chloroplast] + 0.00411388 prot_G00503 [chloroplast] + 0.00354605 prot_G00579 [chloroplast] + 0.00334461 prot_G00816 [chloroplast] + 0.00721216 prot_G01079 [chloroplast] + 0.0106338 prot_G01365 [chloroplast] + 0.0118793 prot_G01575 [chloroplast] + 0.0266649 prot_G01619 [chloroplast] + 0.0170967 prot_G01731 [chloroplast] + 0.0033811 prot_G01740 [chloroplast] + 0.0144323 prot_P56761 [chloroplast] + 0.00342562 prot_P56779 [chloroplast] + 0.00150243 prot_P56781 [chloroplast] + 0.0025454 prot_P56782 [chloroplast] + 0.00239724 prot_P56790 [chloroplast] + 0.00163125 prot_P60129 [chloroplast] + 0.00139477 prot_P61839 [chloroplast] + 0.00161446 prot_P62095 [chloroplast] + 0.00152104 prot_P62100 [chloroplast] + 0.00138054 prot_P62109 [chloroplast] + 0.00172321 prot_P62113 [chloroplast] -> O2, oxygen [chloroplast] + 4 H+, proton [thylakoidLumen] + 2 Plastoquinol-9 [chloroplast]
   Genes: ATTanz_1_CG10110 and ATTanz_1_CG10500 and ATTanz_1_CG11160 and ATTanz_1_CG11450 and ATTanz_1_1G15490 and ATTanz_1_1G42390 and ATTanz_1_1G59910 and ATTanz_1_1G70640 and ATTanz_1_2G14190 and ATTanz_1_2G29960 and ATTanz_1_3G30260 and ATTanz_1_4G28350 and ATTanz_1_5G66040 and AtCg00070 and AtCg00080 and AtCg00220 and AtCg00270 and AtCg00300 and AtCg00550 and AtCg00560 and AtCg00570 and AtCg00580 and AtCg00690 and AtCg00700

4290. photosystem II (PSII_h_EXP_566), EC 1.10.3.9
   2 H2O, water [chloroplast] + 4 H+, proton [chloroplast] + 4 Photon [chloroplast] + 2 Plastoquinone-9 [chloroplast] + 0.00847227 prot_G00024 [chloroplast] + 0.00585607 prot_G00137 [chloroplast] + 0.00852701 prot_G00232 [chloroplast] + 0.0043989 prot_G00284 [chloroplast] + 0.00411388 prot_G00503 [chloroplast] + 0.00354605 prot_G00579 [chloroplast] + 0.00334461 prot_G00816 [chloroplast] + 0.00721216 prot_G01079 [chloroplast] + 0.0106338 prot_G01365 [chloroplast] + 0.0118793 prot_G01575 [chloroplast] + 0.0266649 prot_G01619 [chloroplast] + 0.0170967 prot_G01717 [chloroplast] + 0.0033811 prot_G01722 [chloroplast] + 0.0144323 prot_P56761 [chloroplast] + 0.00342562 prot_P56779 [chloroplast] + 0.00150243 prot_P56781 [chloroplast] + 0.0025454 prot_P56782 [chloroplast] + 0.00239724 prot_P56790 [chloroplast] + 0.00163125 prot_P60129 [chloroplast] + 0.00139477 prot_P61839 [chloroplast] + 0.00161446 prot_P62095 [chloroplast] + 0.00152104 prot_P62100 [chloroplast] + 0.00138054 prot_P62109 [chloroplast] + 0.00172321 prot_P62113 [chloroplast] -> O2, oxygen [chloroplast] + 4 H+, proton [thylakoidLumen] + 2 Plastoquinol-9 [chloroplast]
   Genes: ATTanz_1_CG10110 and ATTanz_1_CG10500 and ATTanz_1_CG11150 and ATTanz_1_CG11460 and ATTanz_1_1G15490 and ATTanz_1_1G42390 and ATTanz_1_1G59910 and ATTanz_1_1G70640 and ATTanz_1_2G14190 and ATTanz_1_2G29960 and ATTanz_1_3G30260 and ATTanz_1_4G28350 and ATTanz_1_5G66040 and AtCg00070 and AtCg00080 and AtCg00220 and AtCg00270 and AtCg00300 and AtCg00550 and AtCg00560 and AtCg00570 and AtCg00580 and AtCg00690 and AtCg00700

4291. photosystem II (PSII_h_EXP_567), EC 1.10.3.9
   2 H2O, water [chloroplast] + 4 H+, proton [chloroplast] + 4 Photon [chloroplast] + 2 Plastoquinone-9 [chloroplast] + 0.00847227 prot_G00024 [chloroplast] + 0.00585607 prot_G00137 [chloroplast] + 0.00852701 prot_G00232 [chloroplast] + 0.0043989 prot_G00284 [chloroplast] + 0.00411388 prot_G00503 [chloroplast] + 0.00354605 prot_G00579 [chloroplast] + 0.00334461 prot_G00816 [chloroplast] + 0.00721216 prot_G01079 [chloroplast] + 0.0106338 prot_G01365 [chloroplast] + 0.0106965 prot_G01588 [chloroplast] + 0.0266649 prot_G01698 [chloroplast] + 0.0170967 prot_G01717 [chloroplast] + 0.0033811 prot_G01740 [chloroplast] + 0.0144323 prot_P56761 [chloroplast] + 0.00342562 prot_P56779 [chloroplast] + 0.00150243 prot_P56781 [chloroplast] + 0.0025454 prot_P56782 [chloroplast] + 0.00239724 prot_P56790 [chloroplast] + 0.00163125 prot_P60129 [chloroplast] + 0.00139477 prot_P61839 [chloroplast] + 0.00161446 prot_P62095 [chloroplast] + 0.00152104 prot_P62100 [chloroplast] + 0.00138054 prot_P62109 [chloroplast] + 0.00172321 prot_P62113 [chloroplast] -> O2, oxygen [chloroplast] + 4 H+, proton [thylakoidLumen] + 2 Plastoquinol-9 [chloroplast]
   Genes: ATTanz_1_CG10360 and ATTanz_1_CG10540 and ATTanz_1_CG11150 and ATTanz_1_CG11160 and ATTanz_1_1G15490 and ATTanz_1_1G42390 and ATTanz_1_1G59910 and ATTanz_1_1G70640 and ATTanz_1_2G14190 and ATTanz_1_2G29960 and ATTanz_1_3G30260 and ATTanz_1_4G28350 and ATTanz_1_5G66040 and AtCg00070 and AtCg00080 and AtCg00220 and AtCg00270 and AtCg00300 and AtCg00550 and AtCg00560 and AtCg00570 and AtCg00580 and AtCg00690 and AtCg00700

4292. photosystem II (PSII_h_EXP_568), EC 1.10.3.9
   2 H2O, water [chloroplast] + 4 H+, proton [chloroplast] + 4 Photon [chloroplast] + 2 Plastoquinone-9 [chloroplast] + 0.00847227 prot_G00024 [chloroplast] + 0.00585607 prot_G00137 [chloroplast] + 0.00852701 prot_G00232 [chloroplast] + 0.0043989 prot_G00284 [chloroplast] + 0.00411388 prot_G00503 [chloroplast] + 0.00354605 prot_G00579 [chloroplast] + 0.00334461 prot_G00816 [chloroplast] + 0.00721216 prot_G01079 [chloroplast] + 0.0106338 prot_G01365 [chloroplast] + 0.0118793 prot_G01589 [chloroplast] + 0.0266649 prot_G01619 [chloroplast] + 0.0170967 prot_G01673 [chloroplast] + 0.0033811 prot_G01740 [chloroplast] + 0.0144323 prot_P56761 [chloroplast] + 0.00342562 prot_P56779 [chloroplast] + 0.00150243 prot_P56781 [chloroplast] + 0.0025454 prot_P56782 [chloroplast] + 0.00239724 prot_P56790 [chloroplast] + 0.00163125 prot_P60129 [chloroplast] + 0.00139477 prot_P61839 [chloroplast] + 0.00161446 prot_P62095 [chloroplast] + 0.00152104 prot_P62100 [chloroplast] + 0.00138054 prot_P62109 [chloroplast] + 0.00172321 prot_P62113 [chloroplast] -> O2, oxygen [chloroplast] + 4 H+, proton [thylakoidLumen] + 2 Plastoquinol-9 [chloroplast]
   Genes: ATTanz_1_CG10300 and ATTanz_1_CG10500 and ATTanz_1_CG11160 and ATTanz_1_CG11250 and ATTanz_1_1G15490 and ATTanz_1_1G42390 and ATTanz_1_1G59910 and ATTanz_1_1G70640 and ATTanz_1_2G14190 and ATTanz_1_2G29960 and ATTanz_1_3G30260 and ATTanz_1_4G28350 and ATTanz_1_5G66040 and AtCg00070 and AtCg00080 and AtCg00220 and AtCg00270 and AtCg00300 and AtCg00550 and AtCg00560 and AtCg00570 and AtCg00580 and AtCg00690 and AtCg00700

4293. photosystem II (PSII_h_EXP_569), EC 1.10.3.9
   2 H2O, water [chloroplast] + 4 H+, proton [chloroplast] + 4 Photon [chloroplast] + 2 Plastoquinone-9 [chloroplast] + 0.00847227 prot_G00024 [chloroplast] + 0.00585607 prot_G00137 [chloroplast] + 0.00852701 prot_G00232 [chloroplast] + 0.0043989 prot_G00284 [chloroplast] + 0.00411388 prot_G00503 [chloroplast] + 0.00354605 prot_G00579 [chloroplast] + 0.00334461 prot_G00816 [chloroplast] + 0.00721216 prot_G01079 [chloroplast] + 0.0106338 prot_G01365 [chloroplast] + 0.0118793 prot_G01589 [chloroplast] + 0.0266649 prot_G01619 [chloroplast] + 0.0033811 prot_G01664 [chloroplast] + 0.0170967 prot_G01717 [chloroplast] + 0.0144323 prot_P56761 [chloroplast] + 0.00342562 prot_P56779 [chloroplast] + 0.00150243 prot_P56781 [chloroplast] + 0.0025454 prot_P56782 [chloroplast] + 0.00239724 prot_P56790 [chloroplast] + 0.00163125 prot_P60129 [chloroplast] + 0.00139477 prot_P61839 [chloroplast] + 0.00161446 prot_P62095 [chloroplast] + 0.00152104 prot_P62100 [chloroplast] + 0.00138054 prot_P62109 [chloroplast] + 0.00172321 prot_P62113 [chloroplast] -> O2, oxygen [chloroplast] + 4 H+, proton [thylakoidLumen] + 2 Plastoquinol-9 [chloroplast]
   Genes: ATTanz_1_CG10300 and ATTanz_1_CG10500 and ATTanz_1_CG11150 and ATTanz_1_CG11260 and ATTanz_1_1G15490 and ATTanz_1_1G42390 and ATTanz_1_1G59910 and ATTanz_1_1G70640 and ATTanz_1_2G14190 and ATTanz_1_2G29960 and ATTanz_1_3G30260 and ATTanz_1_4G28350 and ATTanz_1_5G66040 and AtCg00070 and AtCg00080 and AtCg00220 and AtCg00270 and AtCg00300 and AtCg00550 and AtCg00560 and AtCg00570 and AtCg00580 and AtCg00690 and AtCg00700

4294. photosystem II (PSII_h_EXP_57), EC 1.10.3.9
   2 H2O, water [chloroplast] + 4 H+, proton [chloroplast] + 4 Photon [chloroplast] + 2 Plastoquinone-9 [chloroplast] + 0.00847227 prot_G00024 [chloroplast] + 0.00585607 prot_G00137 [chloroplast] + 0.00852701 prot_G00232 [chloroplast] + 0.0043989 prot_G00284 [chloroplast] + 0.00411388 prot_G00503 [chloroplast] + 0.00354605 prot_G00579 [chloroplast] + 0.00334461 prot_G00816 [chloroplast] + 0.00721216 prot_G01079 [chloroplast] + 0.0106338 prot_G01365 [chloroplast] + 0.0170967 prot_G01601 [chloroplast] + 0.0266649 prot_G01619 [chloroplast] + 0.0033811 prot_G01684 [chloroplast] + 0.0118793 prot_G01761 [chloroplast] + 0.0144323 prot_P56761 [chloroplast] + 0.00342562 prot_P56779 [chloroplast] + 0.00150243 prot_P56781 [chloroplast] + 0.0025454 prot_P56782 [chloroplast] + 0.00239724 prot_P56790 [chloroplast] + 0.00163125 prot_P60129 [chloroplast] + 0.00139477 prot_P61839 [chloroplast] + 0.00161446 prot_P62095 [chloroplast] + 0.00152104 prot_P62100 [chloroplast] + 0.00138054 prot_P62109 [chloroplast] + 0.00172321 prot_P62113 [chloroplast] -> O2, oxygen [chloroplast] + 4 H+, proton [thylakoidLumen] + 2 Plastoquinol-9 [chloroplast]
   Genes: ATTanz_1_CG10500 and ATTanz_1_CG11030 and ATTanz_1_CG11570 and ATTanz_1_CG12230 and ATTanz_1_1G15490 and ATTanz_1_1G42390 and ATTanz_1_1G59910 and ATTanz_1_1G70640 and ATTanz_1_2G14190 and ATTanz_1_2G29960 and ATTanz_1_3G30260 and ATTanz_1_4G28350 and ATTanz_1_5G66040 and AtCg00070 and AtCg00080 and AtCg00220 and AtCg00270 and AtCg00300 and AtCg00550 and AtCg00560 and AtCg00570 and AtCg00580 and AtCg00690 and AtCg00700

4295. photosystem II (PSII_h_EXP_570), EC 1.10.3.9
   2 H2O, water [chloroplast] + 4 H+, proton [chloroplast] + 4 Photon [chloroplast] + 2 Plastoquinone-9 [chloroplast] + 0.00847227 prot_G00024 [chloroplast] + 0.00585607 prot_G00137 [chloroplast] + 0.00852701 prot_G00232 [chloroplast] + 0.0043989 prot_G00284 [chloroplast] + 0.00411388 prot_G00503 [chloroplast] + 0.00354605 prot_G00579 [chloroplast] + 0.00334461 prot_G00816 [chloroplast] + 0.00721216 prot_G01079 [chloroplast] + 0.0106338 prot_G01365 [chloroplast] + 0.0118793 prot_G01575 [chloroplast] + 0.0033811 prot_G01664 [chloroplast] + 0.0170967 prot_G01673 [chloroplast] + 0.0266649 prot_G01696 [chloroplast] + 0.0144323 prot_P56761 [chloroplast] + 0.00342562 prot_P56779 [chloroplast] + 0.00150243 prot_P56781 [chloroplast] + 0.0025454 prot_P56782 [chloroplast] + 0.00239724 prot_P56790 [chloroplast] + 0.00163125 prot_P60129 [chloroplast] + 0.00139477 prot_P61839 [chloroplast] + 0.00161446 prot_P62095 [chloroplast] + 0.00152104 prot_P62100 [chloroplast] + 0.00138054 prot_P62109 [chloroplast] + 0.00172321 prot_P62113 [chloroplast] -> O2, oxygen [chloroplast] + 4 H+, proton [thylakoidLumen] + 2 Plastoquinol-9 [chloroplast]
   Genes: ATTanz_1_CG10110 and ATTanz_1_CG10590 and ATTanz_1_CG11250 and ATTanz_1_CG11260 and ATTanz_1_1G15490 and ATTanz_1_1G42390 and ATTanz_1_1G59910 and ATTanz_1_1G70640 and ATTanz_1_2G14190 and ATTanz_1_2G29960 and ATTanz_1_3G30260 and ATTanz_1_4G28350 and ATTanz_1_5G66040 and AtCg00070 and AtCg00080 and AtCg00220 and AtCg00270 and AtCg00300 and AtCg00550 and AtCg00560 and AtCg00570 and AtCg00580 and AtCg00690 and AtCg00700

4296. photosystem II (PSII_h_EXP_571), EC 1.10.3.9
   2 H2O, water [chloroplast] + 4 H+, proton [chloroplast] + 4 Photon [chloroplast] + 2 Plastoquinone-9 [chloroplast] + 0.00847227 prot_G00024 [chloroplast] + 0.00585607 prot_G00137 [chloroplast] + 0.00852701 prot_G00232 [chloroplast] + 0.0043989 prot_G00284 [chloroplast] + 0.00411388 prot_G00503 [chloroplast] + 0.00354605 prot_G00579 [chloroplast] + 0.00334461 prot_G00816 [chloroplast] + 0.00721216 prot_G01079 [chloroplast] + 0.0106338 prot_G01365 [chloroplast] + 0.0118793 prot_G01575 [chloroplast] + 0.0266649 prot_G01696 [chloroplast] + 0.0033811 prot_G01740 [chloroplast] + 0.0167511 prot_G01767 [chloroplast] + 0.0144323 prot_P56761 [chloroplast] + 0.00342562 prot_P56779 [chloroplast] + 0.00150243 prot_P56781 [chloroplast] + 0.0025454 prot_P56782 [chloroplast] + 0.00239724 prot_P56790 [chloroplast] + 0.00163125 prot_P60129 [chloroplast] + 0.00139477 prot_P61839 [chloroplast] + 0.00161446 prot_P62095 [chloroplast] + 0.00152104 prot_P62100 [chloroplast] + 0.00138054 prot_P62109 [chloroplast] + 0.00172321 prot_P62113 [chloroplast] -> O2, oxygen [chloroplast] + 4 H+, proton [thylakoidLumen] + 2 Plastoquinol-9 [chloroplast]
   Genes: ATTanz_1_CG10110 and ATTanz_1_CG10590 and ATTanz_1_CG11160 and ATTanz_1_CG11350 and ATTanz_1_1G15490 and ATTanz_1_1G42390 and ATTanz_1_1G59910 and ATTanz_1_1G70640 and ATTanz_1_2G14190 and ATTanz_1_2G29960 and ATTanz_1_3G30260 and ATTanz_1_4G28350 and ATTanz_1_5G66040 and AtCg00070 and AtCg00080 and AtCg00220 and AtCg00270 and AtCg00300 and AtCg00550 and AtCg00560 and AtCg00570 and AtCg00580 and AtCg00690 and AtCg00700

4297. photosystem II (PSII_h_EXP_572), EC 1.10.3.9
   2 H2O, water [chloroplast] + 4 H+, proton [chloroplast] + 4 Photon [chloroplast] + 2 Plastoquinone-9 [chloroplast] + 0.00847227 prot_G00024 [chloroplast] + 0.00585607 prot_G00137 [chloroplast] + 0.00852701 prot_G00232 [chloroplast] + 0.0043989 prot_G00284 [chloroplast] + 0.00411388 prot_G00503 [chloroplast] + 0.00354605 prot_G00579 [chloroplast] + 0.00334461 prot_G00816 [chloroplast] + 0.00721216 prot_G01079 [chloroplast] + 0.0106338 prot_G01365 [chloroplast] + 0.0118793 prot_G01575 [chloroplast] + 0.0266649 prot_G01696 [chloroplast] + 0.0170967 prot_G01717 [chloroplast] + 0.0033811 prot_G01765 [chloroplast] + 0.0144323 prot_P56761 [chloroplast] + 0.00342562 prot_P56779 [chloroplast] + 0.00150243 prot_P56781 [chloroplast] + 0.0025454 prot_P56782 [chloroplast] + 0.00239724 prot_P56790 [chloroplast] + 0.00163125 prot_P60129 [chloroplast] + 0.00139477 prot_P61839 [chloroplast] + 0.00161446 prot_P62095 [chloroplast] + 0.00152104 prot_P62100 [chloroplast] + 0.00138054 prot_P62109 [chloroplast] + 0.00172321 prot_P62113 [chloroplast] -> O2, oxygen [chloroplast] + 4 H+, proton [thylakoidLumen] + 2 Plastoquinol-9 [chloroplast]
   Genes: ATTanz_1_CG10110 and ATTanz_1_CG10590 and ATTanz_1_CG11150 and ATTanz_1_CG11360 and ATTanz_1_1G15490 and ATTanz_1_1G42390 and ATTanz_1_1G59910 and ATTanz_1_1G70640 and ATTanz_1_2G14190 and ATTanz_1_2G29960 and ATTanz_1_3G30260 and ATTanz_1_4G28350 and ATTanz_1_5G66040 and AtCg00070 and AtCg00080 and AtCg00220 and AtCg00270 and AtCg00300 and AtCg00550 and AtCg00560 and AtCg00570 and AtCg00580 and AtCg00690 and AtCg00700

4298. photosystem II (PSII_h_EXP_573), EC 1.10.3.9
   2 H2O, water [chloroplast] + 4 H+, proton [chloroplast] + 4 Photon [chloroplast] + 2 Plastoquinone-9 [chloroplast] + 0.00847227 prot_G00024 [chloroplast] + 0.00585607 prot_G00137 [chloroplast] + 0.00852701 prot_G00232 [chloroplast] + 0.0043989 prot_G00284 [chloroplast] + 0.00411388 prot_G00503 [chloroplast] + 0.00354605 prot_G00579 [chloroplast] + 0.00334461 prot_G00816 [chloroplast] + 0.00721216 prot_G01079 [chloroplast] + 0.0106338 prot_G01365 [chloroplast] + 0.0118793 prot_G01575 [chloroplast] + 0.0170967 prot_G01601 [chloroplast] + 0.0266649 prot_G01619 [chloroplast] + 0.0033811 prot_G01684 [chloroplast] + 0.0144323 prot_P56761 [chloroplast] + 0.00342562 prot_P56779 [chloroplast] + 0.00150243 prot_P56781 [chloroplast] + 0.0025454 prot_P56782 [chloroplast] + 0.00239724 prot_P56790 [chloroplast] + 0.00163125 prot_P60129 [chloroplast] + 0.00139477 prot_P61839 [chloroplast] + 0.00161446 prot_P62095 [chloroplast] + 0.00152104 prot_P62100 [chloroplast] + 0.00138054 prot_P62109 [chloroplast] + 0.00172321 prot_P62113 [chloroplast] -> O2, oxygen [chloroplast] + 4 H+, proton [thylakoidLumen] + 2 Plastoquinol-9 [chloroplast]
   Genes: ATTanz_1_CG10110 and ATTanz_1_CG10500 and ATTanz_1_CG11030 and ATTanz_1_CG11570 and ATTanz_1_1G15490 and ATTanz_1_1G42390 and ATTanz_1_1G59910 and ATTanz_1_1G70640 and ATTanz_1_2G14190 and ATTanz_1_2G29960 and ATTanz_1_3G30260 and ATTanz_1_4G28350 and ATTanz_1_5G66040 and AtCg00070 and AtCg00080 and AtCg00220 and AtCg00270 and AtCg00300 and AtCg00550 and AtCg00560 and AtCg00570 and AtCg00580 and AtCg00690 and AtCg00700

4299. photosystem II (PSII_h_EXP_574), EC 1.10.3.9
   2 H2O, water [chloroplast] + 4 H+, proton [chloroplast] + 4 Photon [chloroplast] + 2 Plastoquinone-9 [chloroplast] + 0.00847227 prot_G00024 [chloroplast] + 0.00585607 prot_G00137 [chloroplast] + 0.00852701 prot_G00232 [chloroplast] + 0.0043989 prot_G00284 [chloroplast] + 0.00411388 prot_G00503 [chloroplast] + 0.00354605 prot_G00579 [chloroplast] + 0.00334461 prot_G00816 [chloroplast] + 0.00721216 prot_G01079 [chloroplast] + 0.0106338 prot_G01365 [chloroplast] + 0.0162694 prot_G01576 [chloroplast] + 0.0106965 prot_G01588 [chloroplast] + 0.0033811 prot_G01684 [chloroplast] + 0.0266649 prot_G01698 [chloroplast] + 0.0144323 prot_P56761 [chloroplast] + 0.00342562 prot_P56779 [chloroplast] + 0.00150243 prot_P56781 [chloroplast] + 0.0025454 prot_P56782 [chloroplast] + 0.00239724 prot_P56790 [chloroplast] + 0.00163125 prot_P60129 [chloroplast] + 0.00139477 prot_P61839 [chloroplast] + 0.00161446 prot_P62095 [chloroplast] + 0.00152104 prot_P62100 [chloroplast] + 0.00138054 prot_P62109 [chloroplast] + 0.00172321 prot_P62113 [chloroplast] -> O2, oxygen [chloroplast] + 4 H+, proton [thylakoidLumen] + 2 Plastoquinol-9 [chloroplast]
   Genes: ATTanz_1_CG10360 and ATTanz_1_CG10540 and ATTanz_1_CG10730 and ATTanz_1_CG11570 and ATTanz_1_1G15490 and ATTanz_1_1G42390 and ATTanz_1_1G59910 and ATTanz_1_1G70640 and ATTanz_1_2G14190 and ATTanz_1_2G29960 and ATTanz_1_3G30260 and ATTanz_1_4G28350 and ATTanz_1_5G66040 and AtCg00070 and AtCg00080 and AtCg00220 and AtCg00270 and AtCg00300 and AtCg00550 and AtCg00560 and AtCg00570 and AtCg00580 and AtCg00690 and AtCg00700

4300. photosystem II (PSII_h_EXP_575), EC 1.10.3.9
   2 H2O, water [chloroplast] + 4 H+, proton [chloroplast] + 4 Photon [chloroplast] + 2 Plastoquinone-9 [chloroplast] + 0.00847227 prot_G00024 [chloroplast] + 0.00585607 prot_G00137 [chloroplast] + 0.00852701 prot_G00232 [chloroplast] + 0.0043989 prot_G00284 [chloroplast] + 0.00411388 prot_G00503 [chloroplast] + 0.00354605 prot_G00579 [chloroplast] + 0.00334461 prot_G00816 [chloroplast] + 0.00721216 prot_G01079 [chloroplast] + 0.0106338 prot_G01365 [chloroplast] + 0.0106965 prot_G01588 [chloroplast] + 0.0170967 prot_G01673 [chloroplast] + 0.0033811 prot_G01740 [chloroplast] + 0.014829 prot_G01779 [chloroplast] + 0.0144323 prot_P56761 [chloroplast] + 0.00342562 prot_P56779 [chloroplast] + 0.00150243 prot_P56781 [chloroplast] + 0.0025454 prot_P56782 [chloroplast] + 0.00239724 prot_P56790 [chloroplast] + 0.00163125 prot_P60129 [chloroplast] + 0.00139477 prot_P61839 [chloroplast] + 0.00161446 prot_P62095 [chloroplast] + 0.00152104 prot_P62100 [chloroplast] + 0.00138054 prot_P62109 [chloroplast] + 0.00172321 prot_P62113 [chloroplast] -> O2, oxygen [chloroplast] + 4 H+, proton [thylakoidLumen] + 2 Plastoquinol-9 [chloroplast]
   Genes: ATTanz_1_CG10360 and ATTanz_1_CG10430 and ATTanz_1_CG11160 and ATTanz_1_CG11250 and ATTanz_1_1G15490 and ATTanz_1_1G42390 and ATTanz_1_1G59910 and ATTanz_1_1G70640 and ATTanz_1_2G14190 and ATTanz_1_2G29960 and ATTanz_1_3G30260 and ATTanz_1_4G28350 and ATTanz_1_5G66040 and AtCg00070 and AtCg00080 and AtCg00220 and AtCg00270 and AtCg00300 and AtCg00550 and AtCg00560 and AtCg00570 and AtCg00580 and AtCg00690 and AtCg00700

4301. photosystem II (PSII_h_EXP_576), EC 1.10.3.9
   2 H2O, water [chloroplast] + 4 H+, proton [chloroplast] + 4 Photon [chloroplast] + 2 Plastoquinone-9 [chloroplast] + 0.00847227 prot_G00024 [chloroplast] + 0.00585607 prot_G00137 [chloroplast] + 0.00852701 prot_G00232 [chloroplast] + 0.0043989 prot_G00284 [chloroplast] + 0.00411388 prot_G00503 [chloroplast] + 0.00354605 prot_G00579 [chloroplast] + 0.00334461 prot_G00816 [chloroplast] + 0.00721216 prot_G01079 [chloroplast] + 0.0106338 prot_G01365 [chloroplast] + 0.0106965 prot_G01588 [chloroplast] + 0.0033811 prot_G01664 [chloroplast] + 0.0170967 prot_G01717 [chloroplast] + 0.014829 prot_G01779 [chloroplast] + 0.0144323 prot_P56761 [chloroplast] + 0.00342562 prot_P56779 [chloroplast] + 0.00150243 prot_P56781 [chloroplast] + 0.0025454 prot_P56782 [chloroplast] + 0.00239724 prot_P56790 [chloroplast] + 0.00163125 prot_P60129 [chloroplast] + 0.00139477 prot_P61839 [chloroplast] + 0.00161446 prot_P62095 [chloroplast] + 0.00152104 prot_P62100 [chloroplast] + 0.00138054 prot_P62109 [chloroplast] + 0.00172321 prot_P62113 [chloroplast] -> O2, oxygen [chloroplast] + 4 H+, proton [thylakoidLumen] + 2 Plastoquinol-9 [chloroplast]
   Genes: ATTanz_1_CG10360 and ATTanz_1_CG10430 and ATTanz_1_CG11150 and ATTanz_1_CG11260 and ATTanz_1_1G15490 and ATTanz_1_1G42390 and ATTanz_1_1G59910 and ATTanz_1_1G70640 and ATTanz_1_2G14190 and ATTanz_1_2G29960 and ATTanz_1_3G30260 and ATTanz_1_4G28350 and ATTanz_1_5G66040 and AtCg00070 and AtCg00080 and AtCg00220 and AtCg00270 and AtCg00300 and AtCg00550 and AtCg00560 and AtCg00570 and AtCg00580 and AtCg00690 and AtCg00700

4302. photosystem II (PSII_h_EXP_577), EC 1.10.3.9
   2 H2O, water [chloroplast] + 4 H+, proton [chloroplast] + 4 Photon [chloroplast] + 2 Plastoquinone-9 [chloroplast] + 0.00847227 prot_G00024 [chloroplast] + 0.00585607 prot_G00137 [chloroplast] + 0.00852701 prot_G00232 [chloroplast] + 0.0043989 prot_G00284 [chloroplast] + 0.00411388 prot_G00503 [chloroplast] + 0.00354605 prot_G00579 [chloroplast] + 0.00334461 prot_G00816 [chloroplast] + 0.00721216 prot_G01079 [chloroplast] + 0.0106338 prot_G01365 [chloroplast] + 0.0118793 prot_G01589 [chloroplast] + 0.0266649 prot_G01696 [chloroplast] + 0.0170967 prot_G01717 [chloroplast] + 0.0033811 prot_G01740 [chloroplast] + 0.0144323 prot_P56761 [chloroplast] + 0.00342562 prot_P56779 [chloroplast] + 0.00150243 prot_P56781 [chloroplast] + 0.0025454 prot_P56782 [chloroplast] + 0.00239724 prot_P56790 [chloroplast] + 0.00163125 prot_P60129 [chloroplast] + 0.00139477 prot_P61839 [chloroplast] + 0.00161446 prot_P62095 [chloroplast] + 0.00152104 prot_P62100 [chloroplast] + 0.00138054 prot_P62109 [chloroplast] + 0.00172321 prot_P62113 [chloroplast] -> O2, oxygen [chloroplast] + 4 H+, proton [thylakoidLumen] + 2 Plastoquinol-9 [chloroplast]
   Genes: ATTanz_1_CG10300 and ATTanz_1_CG10590 and ATTanz_1_CG11150 and ATTanz_1_CG11160 and ATTanz_1_1G15490 and ATTanz_1_1G42390 and ATTanz_1_1G59910 and ATTanz_1_1G70640 and ATTanz_1_2G14190 and ATTanz_1_2G29960 and ATTanz_1_3G30260 and ATTanz_1_4G28350 and ATTanz_1_5G66040 and AtCg00070 and AtCg00080 and AtCg00220 and AtCg00270 and AtCg00300 and AtCg00550 and AtCg00560 and AtCg00570 and AtCg00580 and AtCg00690 and AtCg00700

4303. photosystem II (PSII_h_EXP_578), EC 1.10.3.9
   2 H2O, water [chloroplast] + 4 H+, proton [chloroplast] + 4 Photon [chloroplast] + 2 Plastoquinone-9 [chloroplast] + 0.00847227 prot_G00024 [chloroplast] + 0.00585607 prot_G00137 [chloroplast] + 0.00852701 prot_G00232 [chloroplast] + 0.0043989 prot_G00284 [chloroplast] + 0.00411388 prot_G00503 [chloroplast] + 0.00354605 prot_G00579 [chloroplast] + 0.00334461 prot_G00816 [chloroplast] + 0.00721216 prot_G01079 [chloroplast] + 0.0106338 prot_G01365 [chloroplast] + 0.0266649 prot_G01619 [chloroplast] + 0.0033811 prot_G01664 [chloroplast] + 0.0170967 prot_G01673 [chloroplast] + 0.0118793 prot_G01706 [chloroplast] + 0.0144323 prot_P56761 [chloroplast] + 0.00342562 prot_P56779 [chloroplast] + 0.00150243 prot_P56781 [chloroplast] + 0.0025454 prot_P56782 [chloroplast] + 0.00239724 prot_P56790 [chloroplast] + 0.00163125 prot_P60129 [chloroplast] + 0.00139477 prot_P61839 [chloroplast] + 0.00161446 prot_P62095 [chloroplast] + 0.00152104 prot_P62100 [chloroplast] + 0.00138054 prot_P62109 [chloroplast] + 0.00172321 prot_P62113 [chloroplast] -> O2, oxygen [chloroplast] + 4 H+, proton [thylakoidLumen] + 2 Plastoquinol-9 [chloroplast]
   Genes: ATTanz_1_CG10190 and ATTanz_1_CG10500 and ATTanz_1_CG11250 and ATTanz_1_CG11260 and ATTanz_1_1G15490 and ATTanz_1_1G42390 and ATTanz_1_1G59910 and ATTanz_1_1G70640 and ATTanz_1_2G14190 and ATTanz_1_2G29960 and ATTanz_1_3G30260 and ATTanz_1_4G28350 and ATTanz_1_5G66040 and AtCg00070 and AtCg00080 and AtCg00220 and AtCg00270 and AtCg00300 and AtCg00550 and AtCg00560 and AtCg00570 and AtCg00580 and AtCg00690 and AtCg00700

4304. photosystem II (PSII_h_EXP_579), EC 1.10.3.9
   2 H2O, water [chloroplast] + 4 H+, proton [chloroplast] + 4 Photon [chloroplast] + 2 Plastoquinone-9 [chloroplast] + 0.00847227 prot_G00024 [chloroplast] + 0.00585607 prot_G00137 [chloroplast] + 0.00852701 prot_G00232 [chloroplast] + 0.0043989 prot_G00284 [chloroplast] + 0.00411388 prot_G00503 [chloroplast] + 0.00354605 prot_G00579 [chloroplast] + 0.00334461 prot_G00816 [chloroplast] + 0.00721216 prot_G01079 [chloroplast] + 0.0106338 prot_G01365 [chloroplast] + 0.0266649 prot_G01619 [chloroplast] + 0.0118793 prot_G01706 [chloroplast] + 0.0033811 prot_G01740 [chloroplast] + 0.0167511 prot_G01767 [chloroplast] + 0.0144323 prot_P56761 [chloroplast] + 0.00342562 prot_P56779 [chloroplast] + 0.00150243 prot_P56781 [chloroplast] + 0.0025454 prot_P56782 [chloroplast] + 0.00239724 prot_P56790 [chloroplast] + 0.00163125 prot_P60129 [chloroplast] + 0.00139477 prot_P61839 [chloroplast] + 0.00161446 prot_P62095 [chloroplast] + 0.00152104 prot_P62100 [chloroplast] + 0.00138054 prot_P62109 [chloroplast] + 0.00172321 prot_P62113 [chloroplast] -> O2, oxygen [chloroplast] + 4 H+, proton [thylakoidLumen] + 2 Plastoquinol-9 [chloroplast]
   Genes: ATTanz_1_CG10190 and ATTanz_1_CG10500 and ATTanz_1_CG11160 and ATTanz_1_CG11350 and ATTanz_1_1G15490 and ATTanz_1_1G42390 and ATTanz_1_1G59910 and ATTanz_1_1G70640 and ATTanz_1_2G14190 and ATTanz_1_2G29960 and ATTanz_1_3G30260 and ATTanz_1_4G28350 and ATTanz_1_5G66040 and AtCg00070 and AtCg00080 and AtCg00220 and AtCg00270 and AtCg00300 and AtCg00550 and AtCg00560 and AtCg00570 and AtCg00580 and AtCg00690 and AtCg00700

4305. photosystem II (PSII_h_EXP_58), EC 1.10.3.9
   2 H2O, water [chloroplast] + 4 H+, proton [chloroplast] + 4 Photon [chloroplast] + 2 Plastoquinone-9 [chloroplast] + 0.00847227 prot_G00024 [chloroplast] + 0.00585607 prot_G00137 [chloroplast] + 0.00852701 prot_G00232 [chloroplast] + 0.0043989 prot_G00284 [chloroplast] + 0.00411388 prot_G00503 [chloroplast] + 0.00354605 prot_G00579 [chloroplast] + 0.00334461 prot_G00816 [chloroplast] + 0.00721216 prot_G01079 [chloroplast] + 0.0106338 prot_G01365 [chloroplast] + 0.0170967 prot_G01639 [chloroplast] + 0.0033811 prot_G01684 [chloroplast] + 0.0266649 prot_G01696 [chloroplast] + 0.0118793 prot_G01761 [chloroplast] + 0.0144323 prot_P56761 [chloroplast] + 0.00342562 prot_P56779 [chloroplast] + 0.00150243 prot_P56781 [chloroplast] + 0.0025454 prot_P56782 [chloroplast] + 0.00239724 prot_P56790 [chloroplast] + 0.00163125 prot_P60129 [chloroplast] + 0.00139477 prot_P61839 [chloroplast] + 0.00161446 prot_P62095 [chloroplast] + 0.00152104 prot_P62100 [chloroplast] + 0.00138054 prot_P62109 [chloroplast] + 0.00172321 prot_P62113 [chloroplast] -> O2, oxygen [chloroplast] + 4 H+, proton [thylakoidLumen] + 2 Plastoquinol-9 [chloroplast]
   Genes: ATTanz_1_CG10590 and ATTanz_1_CG10930 and ATTanz_1_CG11570 and ATTanz_1_CG12230 and ATTanz_1_1G15490 and ATTanz_1_1G42390 and ATTanz_1_1G59910 and ATTanz_1_1G70640 and ATTanz_1_2G14190 and ATTanz_1_2G29960 and ATTanz_1_3G30260 and ATTanz_1_4G28350 and ATTanz_1_5G66040 and AtCg00070 and AtCg00080 and AtCg00220 and AtCg00270 and AtCg00300 and AtCg00550 and AtCg00560 and AtCg00570 and AtCg00580 and AtCg00690 and AtCg00700

4306. photosystem II (PSII_h_EXP_580), EC 1.10.3.9
   2 H2O, water [chloroplast] + 4 H+, proton [chloroplast] + 4 Photon [chloroplast] + 2 Plastoquinone-9 [chloroplast] + 0.00847227 prot_G00024 [chloroplast] + 0.00585607 prot_G00137 [chloroplast] + 0.00852701 prot_G00232 [chloroplast] + 0.0043989 prot_G00284 [chloroplast] + 0.00411388 prot_G00503 [chloroplast] + 0.00354605 prot_G00579 [chloroplast] + 0.00334461 prot_G00816 [chloroplast] + 0.00721216 prot_G01079 [chloroplast] + 0.0106338 prot_G01365 [chloroplast] + 0.0266649 prot_G01619 [chloroplast] + 0.0118793 prot_G01706 [chloroplast] + 0.0170967 prot_G01717 [chloroplast] + 0.0033811 prot_G01765 [chloroplast] + 0.0144323 prot_P56761 [chloroplast] + 0.00342562 prot_P56779 [chloroplast] + 0.00150243 prot_P56781 [chloroplast] + 0.0025454 prot_P56782 [chloroplast] + 0.00239724 prot_P56790 [chloroplast] + 0.00163125 prot_P60129 [chloroplast] + 0.00139477 prot_P61839 [chloroplast] + 0.00161446 prot_P62095 [chloroplast] + 0.00152104 prot_P62100 [chloroplast] + 0.00138054 prot_P62109 [chloroplast] + 0.00172321 prot_P62113 [chloroplast] -> O2, oxygen [chloroplast] + 4 H+, proton [thylakoidLumen] + 2 Plastoquinol-9 [chloroplast]
   Genes: ATTanz_1_CG10190 and ATTanz_1_CG10500 and ATTanz_1_CG11150 and ATTanz_1_CG11360 and ATTanz_1_1G15490 and ATTanz_1_1G42390 and ATTanz_1_1G59910 and ATTanz_1_1G70640 and ATTanz_1_2G14190 and ATTanz_1_2G29960 and ATTanz_1_3G30260 and ATTanz_1_4G28350 and ATTanz_1_5G66040 and AtCg00070 and AtCg00080 and AtCg00220 and AtCg00270 and AtCg00300 and AtCg00550 and AtCg00560 and AtCg00570 and AtCg00580 and AtCg00690 and AtCg00700

4307. photosystem II (PSII_h_EXP_581), EC 1.10.3.9
   2 H2O, water [chloroplast] + 4 H+, proton [chloroplast] + 4 Photon [chloroplast] + 2 Plastoquinone-9 [chloroplast] + 0.00847227 prot_G00024 [chloroplast] + 0.00585607 prot_G00137 [chloroplast] + 0.00852701 prot_G00232 [chloroplast] + 0.0043989 prot_G00284 [chloroplast] + 0.00411388 prot_G00503 [chloroplast] + 0.00354605 prot_G00579 [chloroplast] + 0.00334461 prot_G00816 [chloroplast] + 0.00721216 prot_G01079 [chloroplast] + 0.0106338 prot_G01365 [chloroplast] + 0.0118793 prot_G01575 [chloroplast] + 0.0170967 prot_G01639 [chloroplast] + 0.0033811 prot_G01684 [chloroplast] + 0.0266649 prot_G01696 [chloroplast] + 0.0144323 prot_P56761 [chloroplast] + 0.00342562 prot_P56779 [chloroplast] + 0.00150243 prot_P56781 [chloroplast] + 0.0025454 prot_P56782 [chloroplast] + 0.00239724 prot_P56790 [chloroplast] + 0.00163125 prot_P60129 [chloroplast] + 0.00139477 prot_P61839 [chloroplast] + 0.00161446 prot_P62095 [chloroplast] + 0.00152104 prot_P62100 [chloroplast] + 0.00138054 prot_P62109 [chloroplast] + 0.00172321 prot_P62113 [chloroplast] -> O2, oxygen [chloroplast] + 4 H+, proton [thylakoidLumen] + 2 Plastoquinol-9 [chloroplast]
   Genes: ATTanz_1_CG10110 and ATTanz_1_CG10590 and ATTanz_1_CG10930 and ATTanz_1_CG11570 and ATTanz_1_1G15490 and ATTanz_1_1G42390 and ATTanz_1_1G59910 and ATTanz_1_1G70640 and ATTanz_1_2G14190 and ATTanz_1_2G29960 and ATTanz_1_3G30260 and ATTanz_1_4G28350 and ATTanz_1_5G66040 and AtCg00070 and AtCg00080 and AtCg00220 and AtCg00270 and AtCg00300 and AtCg00550 and AtCg00560 and AtCg00570 and AtCg00580 and AtCg00690 and AtCg00700

4308. photosystem II (PSII_h_EXP_582), EC 1.10.3.9
   2 H2O, water [chloroplast] + 4 H+, proton [chloroplast] + 4 Photon [chloroplast] + 2 Plastoquinone-9 [chloroplast] + 0.00847227 prot_G00024 [chloroplast] + 0.00585607 prot_G00137 [chloroplast] + 0.00852701 prot_G00232 [chloroplast] + 0.0043989 prot_G00284 [chloroplast] + 0.00411388 prot_G00503 [chloroplast] + 0.00354605 prot_G00579 [chloroplast] + 0.00334461 prot_G00816 [chloroplast] + 0.00721216 prot_G01079 [chloroplast] + 0.0106338 prot_G01365 [chloroplast] + 0.0106965 prot_G01588 [chloroplast] + 0.0033811 prot_G01636 [chloroplast] + 0.0170967 prot_G01673 [chloroplast] + 0.0266649 prot_G01698 [chloroplast] + 0.0144323 prot_P56761 [chloroplast] + 0.00342562 prot_P56779 [chloroplast] + 0.00150243 prot_P56781 [chloroplast] + 0.0025454 prot_P56782 [chloroplast] + 0.00239724 prot_P56790 [chloroplast] + 0.00163125 prot_P60129 [chloroplast] + 0.00139477 prot_P61839 [chloroplast] + 0.00161446 prot_P62095 [chloroplast] + 0.00152104 prot_P62100 [chloroplast] + 0.00138054 prot_P62109 [chloroplast] + 0.00172321 prot_P62113 [chloroplast] -> O2, oxygen [chloroplast] + 4 H+, proton [thylakoidLumen] + 2 Plastoquinol-9 [chloroplast]
   Genes: ATTanz_1_CG10360 and ATTanz_1_CG10540 and ATTanz_1_CG11040 and ATTanz_1_CG11250 and ATTanz_1_1G15490 and ATTanz_1_1G42390 and ATTanz_1_1G59910 and ATTanz_1_1G70640 and ATTanz_1_2G14190 and ATTanz_1_2G29960 and ATTanz_1_3G30260 and ATTanz_1_4G28350 and ATTanz_1_5G66040 and AtCg00070 and AtCg00080 and AtCg00220 and AtCg00270 and AtCg00300 and AtCg00550 and AtCg00560 and AtCg00570 and AtCg00580 and AtCg00690 and AtCg00700

4309. photosystem II (PSII_h_EXP_583), EC 1.10.3.9
   2 H2O, water [chloroplast] + 4 H+, proton [chloroplast] + 4 Photon [chloroplast] + 2 Plastoquinone-9 [chloroplast] + 0.00847227 prot_G00024 [chloroplast] + 0.00585607 prot_G00137 [chloroplast] + 0.00852701 prot_G00232 [chloroplast] + 0.0043989 prot_G00284 [chloroplast] + 0.00411388 prot_G00503 [chloroplast] + 0.00354605 prot_G00579 [chloroplast] + 0.00334461 prot_G00816 [chloroplast] + 0.00721216 prot_G01079 [chloroplast] + 0.0106338 prot_G01365 [chloroplast] + 0.0106965 prot_G01588 [chloroplast] + 0.0170967 prot_G01601 [chloroplast] + 0.0033811 prot_G01664 [chloroplast] + 0.0266649 prot_G01698 [chloroplast] + 0.0144323 prot_P56761 [chloroplast] + 0.00342562 prot_P56779 [chloroplast] + 0.00150243 prot_P56781 [chloroplast] + 0.0025454 prot_P56782 [chloroplast] + 0.00239724 prot_P56790 [chloroplast] + 0.00163125 prot_P60129 [chloroplast] + 0.00139477 prot_P61839 [chloroplast] + 0.00161446 prot_P62095 [chloroplast] + 0.00152104 prot_P62100 [chloroplast] + 0.00138054 prot_P62109 [chloroplast] + 0.00172321 prot_P62113 [chloroplast] -> O2, oxygen [chloroplast] + 4 H+, proton [thylakoidLumen] + 2 Plastoquinol-9 [chloroplast]
   Genes: ATTanz_1_CG10360 and ATTanz_1_CG10540 and ATTanz_1_CG11030 and ATTanz_1_CG11260 and ATTanz_1_1G15490 and ATTanz_1_1G42390 and ATTanz_1_1G59910 and ATTanz_1_1G70640 and ATTanz_1_2G14190 and ATTanz_1_2G29960 and ATTanz_1_3G30260 and ATTanz_1_4G28350 and ATTanz_1_5G66040 and AtCg00070 and AtCg00080 and AtCg00220 and AtCg00270 and AtCg00300 and AtCg00550 and AtCg00560 and AtCg00570 and AtCg00580 and AtCg00690 and AtCg00700

4310. photosystem II (PSII_h_EXP_584), EC 1.10.3.9
   2 H2O, water [chloroplast] + 4 H+, proton [chloroplast] + 4 Photon [chloroplast] + 2 Plastoquinone-9 [chloroplast] + 0.00847227 prot_G00024 [chloroplast] + 0.00585607 prot_G00137 [chloroplast] + 0.00852701 prot_G00232 [chloroplast] + 0.0043989 prot_G00284 [chloroplast] + 0.00411388 prot_G00503 [chloroplast] + 0.00354605 prot_G00579 [chloroplast] + 0.00334461 prot_G00816 [chloroplast] + 0.00721216 prot_G01079 [chloroplast] + 0.0106338 prot_G01365 [chloroplast] + 0.0033811 prot_G01568 [chloroplast] + 0.0106965 prot_G01588 [chloroplast] + 0.0266649 prot_G01698 [chloroplast] + 0.0167511 prot_G01767 [chloroplast] + 0.0144323 prot_P56761 [chloroplast] + 0.00342562 prot_P56779 [chloroplast] + 0.00150243 prot_P56781 [chloroplast] + 0.0025454 prot_P56782 [chloroplast] + 0.00239724 prot_P56790 [chloroplast] + 0.00163125 prot_P60129 [chloroplast] + 0.00139477 prot_P61839 [chloroplast] + 0.00161446 prot_P62095 [chloroplast] + 0.00152104 prot_P62100 [chloroplast] + 0.00138054 prot_P62109 [chloroplast] + 0.00172321 prot_P62113 [chloroplast] -> O2, oxygen [chloroplast] + 4 H+, proton [thylakoidLumen] + 2 Plastoquinol-9 [chloroplast]
   Genes: ATTanz_1_CG10360 and ATTanz_1_CG10540 and ATTanz_1_CG10940 and ATTanz_1_CG11350 and ATTanz_1_1G15490 and ATTanz_1_1G42390 and ATTanz_1_1G59910 and ATTanz_1_1G70640 and ATTanz_1_2G14190 and ATTanz_1_2G29960 and ATTanz_1_3G30260 and ATTanz_1_4G28350 and ATTanz_1_5G66040 and AtCg00070 and AtCg00080 and AtCg00220 and AtCg00270 and AtCg00300 and AtCg00550 and AtCg00560 and AtCg00570 and AtCg00580 and AtCg00690 and AtCg00700

4311. photosystem II (PSII_h_EXP_585), EC 1.10.3.9
   2 H2O, water [chloroplast] + 4 H+, proton [chloroplast] + 4 Photon [chloroplast] + 2 Plastoquinone-9 [chloroplast] + 0.00847227 prot_G00024 [chloroplast] + 0.00585607 prot_G00137 [chloroplast] + 0.00852701 prot_G00232 [chloroplast] + 0.0043989 prot_G00284 [chloroplast] + 0.00411388 prot_G00503 [chloroplast] + 0.00354605 prot_G00579 [chloroplast] + 0.00334461 prot_G00816 [chloroplast] + 0.00721216 prot_G01079 [chloroplast] + 0.0106338 prot_G01365 [chloroplast] + 0.0106965 prot_G01588 [chloroplast] + 0.0170967 prot_G01639 [chloroplast] + 0.0266649 prot_G01698 [chloroplast] + 0.0033811 prot_G01765 [chloroplast] + 0.0144323 prot_P56761 [chloroplast] + 0.00342562 prot_P56779 [chloroplast] + 0.00150243 prot_P56781 [chloroplast] + 0.0025454 prot_P56782 [chloroplast] + 0.00239724 prot_P56790 [chloroplast] + 0.00163125 prot_P60129 [chloroplast] + 0.00139477 prot_P61839 [chloroplast] + 0.00161446 prot_P62095 [chloroplast] + 0.00152104 prot_P62100 [chloroplast] + 0.00138054 prot_P62109 [chloroplast] + 0.00172321 prot_P62113 [chloroplast] -> O2, oxygen [chloroplast] + 4 H+, proton [thylakoidLumen] + 2 Plastoquinol-9 [chloroplast]
   Genes: ATTanz_1_CG10360 and ATTanz_1_CG10540 and ATTanz_1_CG10930 and ATTanz_1_CG11360 and ATTanz_1_1G15490 and ATTanz_1_1G42390 and ATTanz_1_1G59910 and ATTanz_1_1G70640 and ATTanz_1_2G14190 and ATTanz_1_2G29960 and ATTanz_1_3G30260 and ATTanz_1_4G28350 and ATTanz_1_5G66040 and AtCg00070 and AtCg00080 and AtCg00220 and AtCg00270 and AtCg00300 and AtCg00550 and AtCg00560 and AtCg00570 and AtCg00580 and AtCg00690 and AtCg00700